AGORA2 Bacillus cereus IS075: Beta-alanine metabolism
Organism: Bacillus cereus IS075
9 reactions and 23 genes.

- 3-hydroxypropanoyl-CoA(4-) + H2O => 3-hydroxypropionate + CoA + H+ in the cytosol. 3-Hydroxyisobutyryl-Coenzyme A Hydrolase (EC 3.1.2.4), encoded by IAU_RS04715 or WP_000134902.1. MetaNetX MNXR160.
- 4-Aminobutanal + H2O + NAD+ => 4-Aminobutanoate + 2 H+ + NADH in the cytosol. Aminobutyraldehyde Dehydrogenase (EC 1.2.1.-, 1.2.1.19, 1.2.1.3), encoded by (WP_000116810.1 or IAU_RS09695 or WP_000716450.1) or (IAU_RS04355 or WP_001290627.1 or IAU_RS22015 or WP_000414848.1). Rhea 19108; KEGG R02549; MetaNetX MNXR95191.
- 4-Aminobutanal + H2O + NADP+ <=> 4-Aminobutanoate + 2 H+ + NADPH in the cytosol. 4-Aminobutyraldehyde:nad[c]+ oxidoreductase (EC 1.2.1.3), encoded by WP_000116810.1 or IAU_RS09695 or WP_000716450.1. MetaNetX MNXR14923.
- L-aspartate + H+ => beta-alanine + CO2 in the cytosol. Aspartate 1-Decarboxylase (EC 4.1.1.11, 4.1.1.15), encoded by 718220.3.1986.peg. Rhea 19500; KEGG R00489; MetaNetX MNXR96077.
- beta-alanine + Pyruvate <=> L-alanine + 3-oxopropanoate in the cytosol. B-alanine-pyruvate aminotransferase (EC 2.6.1.18), encoded by WP_000648392.1 or WP_000312961.1. MetaNetX MNXR738.
- beta-Alanopine + H2O + NAD+ <=> beta-alanine + H+ + NADH + Pyruvate in the cytosol. N-(D-1-carboxyethyl)-beta-alanine:NAD+ oxidoreductase(beta-alanine-forming), encoded by WP_000637198.1 or IAU_RS05295 or IAU_RS26230.
- H2O + N-Acetyl-beta-alanine <=> Acetate + beta-alanine in the cytosol. N-Acetyl-beta-alanine amidohydrolase, encoded by WP_001993693.1 or IAU_RS12670 or IAU_RS06490 or WP_000021539.1.
- beta-Alanyl-CoA <=> H+ + Ammonium + acryloyl-CoA(4-) in the cytosol. beta-Alanyl-CoA cmmonia-lyase, encoded by WP_000813995.1 or IAU_RS15510 or WP_000041272.1 or IAU_RS20630.
- beta-Aminopropion aldehyde + H2O + NAD+ => beta-alanine + 2 H+ + NADH in the cytosol. Beta-Aminopropion Aldehyde:NAD+ Oxidoreductase, encoded by WP_000116810.1 or IAU_RS09695 or WP_000716450.1. MetaNetX MNXR95891.

Genes: IAU_RS04715, WP_000134902.1, WP_000116810.1, IAU_RS09695, WP_000716450.1, IAU_RS04355, WP_001290627.1, IAU_RS22015, WP_000414848.1, WP_000648392.1, WP_000312961.1, 718220.3.1986.peg, WP_000813995.1, IAU_RS15510, WP_000041272.1, IAU_RS20630, WP_000637198.1, IAU_RS05295, IAU_RS26230, WP_001993693.1, IAU_RS12670, IAU_RS06490, WP_000021539.1